NAD metabolism in Cutibacterium acnes HL007PA1
Subsystem of AGORA2 Cutibacterium acnes HL007PA1, a genome-scale metabolic model of Cutibacterium acnes HL007PA1, version 2.01. It holds 17 reactions and 25 genes.

1. NAD Kinase, EC 2.7.1.23
   ATP + NAD+ -> ADP + H+ + NADP+  (cytosol)
   Genes: HMPREF9616_RS00265 or WP_002519392.1
   Rhea 18632; KEGG R00104; MetaNetX MNXR101882

2. NAD kinase (dTTP), EC 2.7.1.23
   dTTP + NAD+ -> dTDP + H+ + NADP+  (cytosol)
   Genes: WP_002519392.1 or HMPREF9616_RS00265
   MetaNetX MNXR94325

3. NADP phosphatase, EC 3.1.3.-, 3.1.3.1, 3.1.3.2
   H2O + NADP+ -> NAD+ + phosphate  (cytosol)
   Genes: WP_032496928.1

4. nicotinamide-nucleotide adenylyltransferase, EC 2.7.7.1, 2.7.7.18
   ATP + H+ + NMN -> NAD+ + Diphosphate  (cytosol)
   Genes: (HMPREF9616_RS00080 or WP_002516532.1) or HMPREF9616_RS03625
   Rhea 21363; KEGG R00137; MetaNetX MNXR95841

5. NMN phosphatase, EC 3.1.3.2
   ADP + H+ + NMN -> ATP + N-Ribosylnicotinamide  (cytosol)
   Genes: HMPREF9616_RS06145
   MetaNetX MNXR4644

6. Purine-Nucleoside Phosphorylase, EC 2.4.2.-, 2.4.2.1
   phosphate + N-Ribosylnicotinamide <-> H+ + Nicotinamide + alpha-D-Ribose 1-phosphate  (cytosol)
   Genes: HMPREF9616_RS01460 or WP_002519602.1
   KEGG R02294; MetaNetX MNXR103048

7. nicotinamidase, EC 3.5.1.19
   H2O + Nicotinamide -> Nicotinate + Ammonium  (cytosol)
   Genes: HMPREF9616_RS02925 or WP_002515543.1
   MetaNetX MNXR83458

8. NAPRTase, EC 2.4.2.11
   H+ + Nicotinate + 5-Phospho-alpha-D-ribose 1-diphosphate -> Nicotinate D-ribonucleotide + Diphosphate  (cytosol)
   Genes: HMPREF9616_RS00150 or WP_002516151.1
   MetaNetX MNXR101910

9. Nicotinate-Nucleotide Adenylyltransferase, EC 2.7.7.1, 2.7.7.18
   ATP + H+ + Nicotinate D-ribonucleotide -> Deamino-NAD+ + Diphosphate  (cytosol)
   Genes: 765118.3.1686_4.peg
   Rhea 22863; KEGG R03005; MetaNetX MNXR101978

10. NAD synthase (nh3), EC 6.3.1.5, 6.3.5.1
   ATP + Deamino-NAD+ + Ammonium -> AMP + H+ + NAD+ + Diphosphate  (cytosol)
   Genes: 765118.3.68.peg
   Rhea 21191; KEGG R00189; MetaNetX MNXR101897

11. NAD Synthase (Glutamine-Hydrolysing), EC 6.3.5.1
   ATP + Deamino-NAD+ + L-glutamine + H2O -> AMP + L-glutamate + H+ + NAD+ + Diphosphate  (cytosol)
   Genes: HMPREF9616_RS11195
   Rhea 24387; KEGG R00257; MetaNetX MNXR97678

12. Nicotinate-nucleotide dimethylbenzimidazole phosphoribosyltransferase, EC 2.4.2.21
   5,6-Dimethylbenzimidazole + Nicotinate D-ribonucleotide -> N1-(5-Phospho-alpha-D-ribosyl)-5,6-dimethylbenzimidazole + H+ + Nicotinate  (cytosol)
   Genes: WP_002518760.1 or HMPREF9616_RS08600 or HMPREF9616_RS03125
   MetaNetX MNXR3837

13. nucleotide phosphatase, EC 2.4.2.1
   H+ + Nicotinate + alpha-D-Ribose 1-phosphate <-> Nicotinate D-ribonucleoside + phosphate  (cytosol)
   Genes: HMPREF9616_RS01460 or WP_002519602.1
   MetaNetX MNXR3856

14. Nicotinate D-Ribonucleotide Phosphohydrolase, EC 3.1.3.-, 3.1.3.5
   H2O + Nicotinate D-ribonucleotide -> Nicotinate D-ribonucleoside + phosphate  (cytosol)
   Genes: HMPREF9616_RS07585 or HMPREF9616_RS07575 or HMPREF9616_RS07580
   Rhea 30938; KEGG R03346; MetaNetX MNXR102027

15. Nicotinamide-D-Ribonucleotide Amidohydrolase, EC 3.5.1.42
   H2O + NMN <-> Ammonium + Nicotinate D-ribonucleotide  (cytosol)
   Genes: WP_002517003.1
   MetaNetX MNXR83456

16. NAD(P) transhydrogenase (B-specific), EC 1.6.1.1
   NAD+ + NADPH <-> NADH + NADP+  (cytosol)
   Genes: HMPREF9616_RS04640 or HMPREF9616_RS04635
   MetaNetX MNXR3771

17. NAD(P) transhydrogenase, EC 1.6.1.1
   2 H+ [extracellular space] + NADH [cytosol] + NADP+ [cytosol] -> 2 H+ [cytosol] + NAD+ [cytosol] + NADPH [cytosol]
   Genes: HMPREF9616_RS04635 and HMPREF9616_RS04640
   MetaNetX MNXR5035

Genes: HMPREF9616_RS00265, WP_002519392.1, WP_032496928.1, 765118.3.68.peg, HMPREF9616_RS11195, HMPREF9616_RS00150, WP_002516151.1, HMPREF9616_RS00080, WP_002516532.1, HMPREF9616_RS03625, HMPREF9616_RS06145, HMPREF9616_RS02925, WP_002515543.1, 765118.3.1686_4.peg, WP_002518760.1, HMPREF9616_RS08600, HMPREF9616_RS03125, HMPREF9616_RS01460, WP_002519602.1, HMPREF9616_RS07585, HMPREF9616_RS07575, HMPREF9616_RS07580, HMPREF9616_RS04640, HMPREF9616_RS04635, WP_002517003.1